Arginine biosynthesis - Streptococcus anginosus C1051
KEGG pathway sang00220
Organism: Streptococcus anginosus C1051 (Prokaryotes > Bacteria > Bacilli > Streptococcus)
Genes are placed on KEGG's reference pathway by orthology. The organism may not use every step.
Class: Metabolism > Amino acid metabolism

Ornithine-ammonia cycle (module M00978, partly present)
1. Ammonia => L-Glutamine. ATP + L-Glutamate + Ammonia <=> ADP + Orthophosphate + L-Glutamine (R00253, EC 6.3.1.2). Catalysed by glutamine synthetase: glnA (SAIN_0191).
2. L-Glutamine => Carbamoyl phosphate. 2 ATP + L-Glutamine + HCO3- + H2O <=> 2 ADP + Orthophosphate + L-Glutamate + Carbamoyl phosphate (R00575, EC 6.3.5.5). Catalysed by carbamoyl-phosphate synthase large subunit: carB (SAIN_0793); carbamoyl-phosphate synthase small subunit: carA (SAIN_0792).
3. Carbamoyl phosphate => L-Citrulline. Carbamoyl phosphate + L-Ornithine <=> Orthophosphate + L-Citrulline (R01398, EC 2.1.3.3). Catalysed by ornithine carbamoyltransferase: arcB (SAIN_0555).
4. L-Citrulline => N-(L-Arginino)succinate. Reaction R01954. No gene is listed for this step.
5. N-(L-Arginino)succinate => L-Arginine. Reaction R01086. No gene is listed for this step.
6. L-Arginine => CO2 + Ammonia. Reaction R13308. No gene is listed for this step.

Further reactions
* L-Glutamate => N-Acetyl-L-glutamate. Acetyl-CoA + L-Glutamate <=> CoA + N-Acetyl-L-glutamate (R00259, EC 2.3.1.1). Catalysed by N-acetylglutamate synthase: SAIN_1664.
* Ammonia <=> Carbamoyl phosphate. ATP + Ammonia + HCO3- <=> ADP + Carbamoyl phosphate + H2O (R00150, EC 2.7.2.2). Catalysed by carbamate kinase: arcC (SAIN_0556).
* L-Glutamate <=> Ammonia. L-Glutamate + NADP+ + H2O <=> 2-Oxoglutarate + Ammonia + NADPH + H+ (R00248, EC 1.4.1.4). Catalysed by glutamate dehydrogenase (NADP+): gdhA (SAIN_1604).
* L-Arginine <=> L-Citrulline. L-Arginine + H2O <=> L-Citrulline + Ammonia (R00552, EC 3.5.3.6). Catalysed by arginine deiminase: arcA (SAIN_0554).
* L-Glutamine => Ammonia. L-Glutamine + H2O <=> L-Glutamate + Ammonia (R00256, EC 6.3.5.5). Catalysed by carbamoyl-phosphate synthase large subunit: carB; carbamoyl-phosphate synthase small subunit: carA.
* 2-Oxoglutarate => L-Glutamate. L-Alanine + 2-Oxoglutarate <=> Pyruvate + L-Glutamate (R00258, EC 2.6.1.2). Catalysed by alanine-synthesizing transaminase: aspC (SAIN_1427).

Compounds on the reference map, across all species
CO2; Ammonia; L-Glutamate; 2-Oxoglutarate; L-Aspartate; L-Arginine; L-Glutamine; L-Ornithine; Urea; Fumarate; Carbamoyl phosphate; L-Citrulline; N-Acetylornithine; N-Acetyl-L-glutamate; Urea-1-carboxylate; N-Acetyl-L-glutamate 5-semialdehyde; N-(L-Arginino)succinate; N-Acetyl-L-glutamate 5-phosphate; N-Acetyl-L-citrulline; LysW-L-glutamate; LysW-L-glutamyl 5-phosphate; LysW-L-glutamate 5-semialdehyde; LysW-L-ornithine

Related pathways
* Citrate cycle (TCA cycle); Pyrimidine metabolism; Alanine, aspartate and glutamate metabolism; D-Amino acid metabolism; Nitrogen metabolism
